AGORA2 Staphylococcus aureus M0144: Nucleotide salvage pathway
Organism: Staphylococcus aureus M0144
4 reactions and 4 genes.

- Adenine + 5-Phospho-alpha-D-ribose 1-diphosphate => AMP + Diphosphate in the cytosol. Adenine Phosphoribosyltransferase (EC 2.4.2.7, 2.4.2.8), encoded by UG5_RS16110.
- Guanine + 5-Phospho-alpha-D-ribose 1-diphosphate => GMP + Diphosphate in the cytosol. Guanine Phosphoribosyltransferase (EC 2.4.2.22, 2.4.2.7, 2.4.2.8), encoded by UG5_RS10240.
- Hypoxanthine + 5-Phospho-alpha-D-ribose 1-diphosphate => IMP + Diphosphate in the cytosol. Hypoxanthine Phosphoribosyltransferase (Hypoxanthine) (EC 2.4.2.8), encoded by UG5_RS10240.
- 5-Phospho-alpha-D-ribose 1-diphosphate + uracil => Diphosphate + UMP in the cytosol. uracil phosphoribosyltransferase (EC 2.4.2.9), encoded by UG5_RS13650 and (UG5_RS04985 or UG5_RS13650).

Genes: UG5_RS16110, UG5_RS10240, UG5_RS13650, UG5_RS04985